Path2Models BMID000000140354: Selenocompound metabolism
Organism: Streptomyces cattleya (strain ATCC 35852 / DSM 46488 / JCM 4925 / NBRC 14057 / NRRL 8057)
9 reactions and 9 genes.
The model assigns no subsystems; reactions are grouped by the KEGG pathway of their KEGG reaction, so a group may be only a fragment of its pathway. Arrows are two-way because the pipeline did not curate directions.

- 2 H(+) + 3 H2O + 3 NADP(+) + hydrogen selenide <=> 5 H(+) + selenous acid + 3 NADPH in the intracellular. Hydrogen selenide:NADP+ oxidoreductase (EC 1.8.1.2, 1.8.1.9), encoded by SCAT_2842 or SCAT_3130.
- H(+) + selenous acid + 4 glutathione <=> glutathione disulfide(2-) + 3 H2O + selenodiglutathione(2-) in the intracellular. R09367, no gene assigned.
- H(+) + L-alanine zwitterion + an oxidized electron acceptor + hydrogen selenide <=> AH2 + L-selenocysteine zwitterion in the intracellular. L-selenocysteine selenide-lyase (L-alanine-forming) (EC 4.4.1.16), encoded by SCAT_1083.
- 2 H(+) + selenic acid + ATP <=> 2 H(+) + diphosphate(3-) + adenosine 5'-phosphoselenate in the intracellular. ATP:selenate adenylyltransferase (EC 2.7.7.4), encoded by SCAT_4726 or MetaCyc_GJCM_4763_MONOMER or MetaCyc_GJCM_4764_MONOMER.
- diphosphate(3-) + AMP + Sem-tRNA(Met) <=> L-selenomethionine + ATP + tRNA(Met) in the intracellular. Selenomethionine:tRNAMet ligase (AMP-forming) (EC 6.1.1.10), encoded by SCAT_3025.
- NH4(+) + 2-oxobutanoate + methylselenol <=> L-selenomethionine + H2O in the intracellular. Selenomethionine methanethiol-lyase (deaminating) (EC 4.4.1.1, 4.4.1.11), encoded by SCAT_0814.
- 5 H(+) + L-selenomethionine + tetrahydropteroyltri-L-glutamate(4-) <=> 5 H(+) + selenohomocysteine + 5-methyltetrahydropteroyltri-L-glutamate(4-) in the intracellular. 5-methyltetrahydropteroyltri-L-glutamate:L-selenohomocysteine Se-methyltransferase (EC 2.1.1.13, 2.1.1.14), encoded by SCAT_5155.
- H2O + Se-methyl-L-selenocysteine zwitterion <=> NH4(+) + pyruvate + methylselenol in the intracellular. Se-methyl-L-selenocysteine methaneselenol-lyase (deaminating; pyruvate-forming) (EC 4.4.1.16), encoded by SCAT_1083.
- 2 H2O + 2 NADP(+) + methylselenol <=> 2 H(+) + Methylselenic acid + 2 NADPH in the intracellular. methaneselenol:NADP+ oxidoreductase (EC 1.8.1.9), encoded by SCAT_2842 or SCAT_3130.